Path2Models BMID000000142188: Cysteine and methionine metabolism
Organism: Calothrix sp. PCC 7507
28 reactions and 32 genes.
The model assigns no subsystems; reactions are grouped by the KEGG pathway of their KEGG reaction, so a group may be only a fragment of its pathway. Arrows are two-way because the pipeline did not curate directions.

1. L-serine hydro-lyase (adding homocysteine; L-cystathionine-forming) (MNXR1363_i), EC 4.2.1.22
   H2O + L-cystathionine dizwitterion <-> homocysteine zwitterion + L-serine  (intracellular)
   Genes: Cal7507_6039

2. 5-Methyltetrahydrofolate:L-homocysteine S-methyltransferase (MNXR3495_i), EC 2.1.1.13, 2.1.1.14
   L-methionine zwitterion + (6S)-5,6,7,8-tetrahydrofolate <-> homocysteine zwitterion + 5-methyltetrahydrofolate(2-)  (intracellular)
   Genes: Cal7507_0968

3. S-Adenosyl-L-homocysteine hydrolase (MNXR578_i), EC 3.3.1.1
   S-adenosyl-L-homocysteine + H2O <-> homocysteine zwitterion + adenosine  (intracellular)
   Genes: Cal7507_4581

4. O-acetyl-L-homoserine:hydrogen sulfide S-(3-amino-3-carboxypropyl)transferase (MNXR30666_i), EC 2.5.1.49, 4.2.99.10, 4.2.99.8
   O-acetyl-L-homoserine zwitterion + hydrogen sulfide <-> homocysteine zwitterion + acetate  (intracellular)
   Genes: Cal7507_2344

5. O3-acetyl-L-serine:hydrogen-sulfide 2-amino-2-carboxyethyltransferase (MNXR30965_i), EC 2.5.1.47, 2.5.1.49, 2.5.1.65, 4.2.99.8
   acetate + L-cysteine zwitterion <-> O-acetyl-L-serine zwitterion + hydrogen sulfide  (intracellular)
   Genes: Cal7507_0165 or Cal7507_1380 or Cal7507_2361 or Cal7507_3752

6. acetyl-CoA:L-serine O-acetyltransferase (MNXR4808_i), EC 2.3.1.30
   CoA + O-acetyl-L-serine zwitterion <-> acetyl-CoA(4-) + L-serine  (intracellular)
   Genes: Cal7507_0059 or Cal7507_1382 or Cal7507_2260 or Cal7507_3238 or Cal7507_5318

7. Acetyl-CoA:L-homoserine O-acetyltransferase (MNXR3046_i), EC 2.3.1.31
   CoA + O-acetyl-L-homoserine zwitterion <-> acetyl-CoA(4-) + L-homoserine zwitterion  (intracellular)
   Genes: Cal7507_2345

8. L-Homoserine:NAD+ oxidoreductase (MNXR3044_i), EC 1.1.1.3
   H(+) + NADH(2-) + L-aspartate 4-semialdehyde <-> L-homoserine zwitterion + NAD(+)  (intracellular)
   Genes: Cal7507_2864

9. L-homoserine:NADP+ oxidoreductase (MNXR3045_i), EC 1.1.1.3
   H(+) + L-aspartate 4-semialdehyde + NADPH <-> L-homoserine zwitterion + NADP(+)  (intracellular)
   Genes: Cal7507_2864

10. L-Aspartate-4-semialdehyde:NADP+ oxidoreductase (phosphorylating) (MNXR832_i), EC 1.2.1.11
   H(+) + 4-phosphonato-L-aspartic acid(2-) + NADPH <-> L-aspartate 4-semialdehyde + NADP(+) + phosphate  (intracellular)
   Genes: Cal7507_4846

11. O-acetyl-L-homoserine acetate-lyase (L-homocysteine forming) (MNXR14935_i), EC 2.5.1.49
   H(+) + thioredoxin + trioxidosulfanidosulfate(1-) + O-acetyl-L-homoserine zwitterion <-> homocysteine zwitterion + thioredoxin disulfide + acetate + HSO(3)(-)  (intracellular)
   Genes: Cal7507_2344

12. S-Adenosyl-L-methionine:L-homocysteine S-methyltransferase (MNXR2929_i), EC 2.1.1.-, 2.1.1.10
   H(+) + S-adenosyl-L-homocysteine + L-methionine zwitterion <-> homocysteine zwitterion + S-adenosyl-L-methionine  (intracellular)
   Genes: Cal7507_0968

13. ATP:L-methionine S-adenosyltransferase (MNXR3487_i), EC 2.5.1.6
   H2O + ATP + L-methionine zwitterion <-> diphosphate(3-) + S-adenosyl-L-methionine + phosphate  (intracellular)
   Genes: Cal7507_2861

14. S-Adenosyl-L-methionine:DNA (cytosine-5-)-methyltransferase (MNXR59724_i), EC 2.1.1.37
   H(+) + a DNA 5-methylcytosine + S-adenosyl-L-homocysteine <-> DNA-Cytosines + S-adenosyl-L-methionine  (intracellular)
   Genes: Cal7507_0613 or Cal7507_2543 or Cal7507_2797 or Cal7507_3582

15. Trimethylaminoacetate:L-homosysteine S-methyltransferase (MNXR949_i), EC 2.1.1.5
   homocysteine zwitterion + betaine <-> N,N-dimethylglycine zwitterion + L-methionine zwitterion  (intracellular)
   Genes: Cal7507_0968

16. 5-Methyltetrahydropteroyltri-L-glutamate:L-homocysteine S-methyltransferase (MNXR7613_i), EC 2.1.1.14
   homocysteine zwitterion + 5-methyltetrahydropteroyltri-L-glutamate(4-) <-> tetrahydropteroyltri-L-glutamate(4-) + L-methionine zwitterion  (intracellular)
   Genes: Cal7507_0968

17. 3-Mercaptopyruvate:cyanide sulfurtransferase (MNXR5885_i), EC 2.8.1.2
   pyruvate + trioxidosulfanidosulfate(1-) <-> 3-mercaptopyruvate + HSO(3)(-)  (intracellular)
   Genes: Cal7507_1765 or Cal7507_4785 or Cal7507_5099

18. L-cysteine:2-oxoglutarate aminotransferase (MNXR1357_i), EC 2.6.1.1
   2-oxoglutarate + L-cysteine zwitterion <-> 3-mercaptopyruvate + glutamate(1-)  (intracellular)
   Genes: Cal7507_5408

19. L-Cysteine:2-oxoglutarate aminotransferase (MNXR30967_i), EC 2.6.1.1, 2.6.1.3
   2-oxoglutarate + L-cysteine zwitterion <-> 3-mercaptopyruvate + L-glutamate  (intracellular)
   Genes: Cal7507_5408

20. L-cysteate:2-oxoglutarate aminotransferase (MNXR31786_i), EC 2.6.1.1
   2-oxoglutarate + L-cysteate(1-) <-> 3-sulfonatopyruvate(2-) + L-glutamate  (intracellular)
   Genes: Cal7507_5408

21. 3-sulfino-L-alanine:2-oxoglutarate aminotransferase (MNXR54915_i), EC 2.6.1.-, 2.6.1.1
   2-oxoglutarate + 3-sulfino-L-alanine <-> 3-sulfinyl-pyruvate + L-glutamate  (intracellular)
   Genes: Cal7507_5408

22. ATP:L-aspartate 4-phosphotransferase (MNXR861_i), EC 2.7.2.4
   ATP + L-aspartate(1-) <-> 4-phosphonato-L-aspartic acid(2-) + ADP  (intracellular)
   Genes: Cal7507_5160

23. 2-hydroxy-5-(methylthio)-3-oxopent-1-enyl phosphate phosphohydrolase (MNXR57244_i), EC 3.1.3.77, 3.1.3.87
   H2O + 5-(methylsulfanyl)-2,3-dioxopentyl phosphate(2-) <-> H(+) + 1,2-dihydroxy-3-keto-5-methylthiopentene + phosphate  (intracellular)
   Genes: Cal7507_1397

24. 1,2-dihydroxy-5-(methylthio)pent-1-en-3-one:oxygen oxidoreductase (formate-forming) (MNXR57228_i), EC 1.13.11.54
   H(+) + 4-methylthio-2-oxobutanoate + formate <-> dioxygen + 1,2-dihydroxy-3-keto-5-methylthiopentene  (intracellular)
   Genes: Cal7507_1398 or Cal7507_3407

25. 1,2-dihydroxy-5-(methylthio)pent-1-en-3-one:oxygen oxidoreductase (formate- and CO-forming) (MNXR60401_i), EC 1.13.11.53
   H(+) + dioxygen + 1,2-dihydroxy-3-keto-5-methylthiopentene <-> H(+) + 3-(methylthio)propionate + carbon monoxide(1+) + formate  (intracellular)
   Genes: Cal7507_1398 or Cal7507_3407

26. S-methyl-5-thio-D-ribulose-1-phosphate hydro-lyase (MNXR3469_i), EC 4.2.1.109
   H2O + 5-(methylsulfanyl)-2,3-dioxopentyl phosphate(2-) <-> S-methyl-5-thio-D-ribulose 1-phosphate(2-)  (intracellular)
   Genes: Cal7507_1396

27. 5-Methylthio-5-deoxy-D-ribose-1-phosphate ketol-isomerase (MNXR3650_i), EC 5.3.1.23
   S-methyl-5-thio-alpha-D-ribose 1-phosphate(2-) <-> S-methyl-5-thio-D-ribulose 1-phosphate(2-)  (intracellular)
   Genes: Cal7507_6098

28. S-methyl-5'-thioadenosine:phosphate S-methyl-5-thio-alpha-D-ribosyl-transferase (MNXR3639_i), EC 2.4.2.28
   adenine + S-methyl-5-thio-alpha-D-ribose 1-phosphate(2-) <-> 5'-S-methyl-5'-thioadenosine + phosphate  (intracellular)
   Genes: Cal7507_3101

Genes: Cal7507_6039, Cal7507_5160, Cal7507_4846, Cal7507_2864, Cal7507_1397, Cal7507_1398, Cal7507_3407, Cal7507_1396, Cal7507_6098, Cal7507_3101, Cal7507_0968, Cal7507_2861, Cal7507_4581, Cal7507_0613, Cal7507_2543, Cal7507_2797, Cal7507_3582, Cal7507_0165, Cal7507_1380, Cal7507_2361, Cal7507_3752, Cal7507_0059, Cal7507_1382, Cal7507_2260, Cal7507_3238, Cal7507_5318, Cal7507_5408, Cal7507_1765, Cal7507_4785, Cal7507_5099, Cal7507_2345, Cal7507_2344